One subsystem of Path2Models BMID000000141590, a genome-scale metabolic model of Bacillus anthracis str. 'Ames Ancestor': 17 reactions and 16 genes.
The model assigns no subsystems; reactions are grouped by the KEGG pathway of their KEGG reaction, so a group may be only a fragment of its pathway. Arrows are two-way because the pipeline did not curate directions.

1. Acetyl-CoA:acetyl-CoA C-acetyltransferase, EC 2.3.1.16, 2.3.1.9
   CoA + acetoacetyl-CoA(4-) <=> 2 acetyl-CoA(4-)  (intracellular)
   Genes: GBAA_RS17930 or GBAA_RS20590 or GBAA_RS27225

2. 1-Deoxy-D-xylulose-5-phosphate pyruvate-lyase (carboxylating), EC 2.2.1.7
   H(+) + pyruvate + D-glyceraldehyde 3-phosphate <=> CO(2) + 1-deoxy-D-xylulose 5-phosphate(2-)  (intracellular)
   Genes: dxs

3. 1-Deoxy-D-xylulose-5-phosphate isomeroreductase, EC 1.1.1.267
   H(+) + NADPH + 1-deoxy-D-xylulose 5-phosphate(2-) <=> 2-C-methyl-D-erythritol 4-phosphate(2-) + NADP(+)  (intracellular)
   Genes: GBAA_RS16610 or dxr

4. CTP: 2-C-Methyl-D-erythritol 4-phosphate cytidylyltransferase, EC 2.7.7.60
   H(+) + diphosphate(3-) + 4-CDP-2-C-methyl-D-erythritol(2-) <=> H(+) + 2-C-methyl-D-erythritol 4-phosphate(2-) + CTP(3-)  (intracellular)
   Genes: ispD

5. dimethyallyl diphosphate:NADP+ oxidoreductase, EC 1.17.1.2
   Dimethylallyl diphosphate + H2O + NADP(+) <=> H(+) + NADPH + 1-hydroxy-2-methyl-2-(E)-butenyl 4-diphosphate  (intracellular)
   Genes: GBAA_RS21945

6. (E)-4-hydroxy-3-methylbut-2-en-1-yl-diphosphate:oxidized ferredoxin oxidoreductase (hydrating), EC 1.17.7.1
   H(+) + 2-C-methyl-D-erythritol 2,4-cyclic diphosphate(2-) + 2 reduced ferredoxin <=> 2 oxidized ferredoxin + H2O + 1-hydroxy-2-methyl-2-(E)-butenyl 4-diphosphate  (intracellular)
   Genes: ispG

7. R08210, EC 1.17.1.2
   Dimethylallyl diphosphate + H2O + NAD(+) <=> H(+) + NADH(2-) + 1-hydroxy-2-methyl-2-(E)-butenyl 4-diphosphate  (intracellular)
   Genes: GBAA_RS21945

8. isopentenyl-diphosphate:NAD(P)+ oxidoreductase, EC 1.17.1.2
   H2O + NADP(+) + Isopentenyl diphosphate <=> H(+) + NADPH + 1-hydroxy-2-methyl-2-(E)-butenyl 4-diphosphate  (intracellular)
   Genes: GBAA_RS21945

9. isopentenyl-diphosphate:NAD+ oxidoreductase, EC 1.17.1.2
   H2O + NAD(+) + Isopentenyl diphosphate <=> H(+) + NADH(2-) + 1-hydroxy-2-methyl-2-(E)-butenyl 4-diphosphate  (intracellular)
   Genes: GBAA_RS21945

10. ATP:4-(Cytidine 5'-diphospho)-2-C-methyl-D-erythritol 2-phosphotransferase, EC 2.7.1.148
   H(+) + 4-CDP-2-C-methyl-D-erythritol 2-phosphate + ADP <=> 4-CDP-2-C-methyl-D-erythritol(2-) + ATP  (intracellular)
   Genes: ispE

11. 2-Phospho-4-(cytidine 5'-diphospho)-2-C-methyl-D-erythritol CMP-lyase (cyclizing), EC 4.6.1.12
   4-CDP-2-C-methyl-D-erythritol 2-phosphate <=> 2-C-methyl-D-erythritol 2,4-cyclic diphosphate(2-) + CMP  (intracellular)
   Genes: ispF

12. Isopentenyl-diphosphate delta3-delta2-isomerase, EC 5.3.3.2
   Dimethylallyl diphosphate <=> Isopentenyl diphosphate  (intracellular)
   Genes: GBAA_RS07715

13. GPPSYN-RXN, EC 2.5.1.1, 2.5.1.10, 2.5.1.29
   Dimethylallyl diphosphate + Isopentenyl diphosphate <=> Geranyl diphosphate + diphosphate(3-)  (intracellular)
   Genes: ispA

14. Geranyl-diphosphate:isopentenyl-diphosphate geranyltrans-transferase, EC 2.5.1.1, 2.5.1.10, 2.5.1.29
   Geranyl diphosphate + Isopentenyl diphosphate <=> diphosphate(3-) + Farnesyl diphosphate  (intracellular)
   Genes: ispA

15. (2E,6E)-farnesyl-diphosphate:isopentenyl-diphosphate cistransferase (adding 8 isopentenyl units), EC 2.5.1.31
   Farnesyl diphosphate + 8 Isopentenyl diphosphate <=> 8 diphosphate(3-) + Undecaprenyl diphosphate  (intracellular)
   Genes: uppS

16. trans,trans-Farnesyl-diphosphate:isopentenyl-diphosphate farnesyltranstransferase, EC 2.5.1.29
   Farnesyl diphosphate + Isopentenyl diphosphate <=> diphosphate(3-) + Geranylgeranyl diphosphate  (intracellular)
   Genes: ispA

17. (2E,6E)-farnesyl-diphosphate:isopentenyl-diphosphate farnesyltranstransferase (adding 4 isopentenyl units), EC 2.5.1.30
   Farnesyl diphosphate + 4 Isopentenyl diphosphate <=> 4 diphosphate(3-) + all-trans-Heptaprenyl diphosphate  (intracellular)
   Genes: GBAA_RS07780 or hepT

Subsystem: Terpenoid backbone biosynthesis